1262966.0 (lanl/friendlyNets), a genome-scale metabolic model of Candidatus Apopatosoma intestinale: subsystems with one or two reactions
The model file names no subsystems; reactions are grouped by the subsystem or pathway that their identifiers have in BiGG, VMH, KEGG or MetaCyc, so a group may be only a fragment of its pathway.

Methane metabolism
- D-fructose-6-phosphate + ATP → D-fructose-1,6-bisphosphate + ADP + H+ in the cytosol. ATP:D-fructose-6-phosphate 1-phosphotransferase (EC 2.7.1.11), encoded by CCZ20304.1.
- D-fructose-1,6-bisphosphate ⇌ Glycerone-phosphate + Glyceraldehyde3-phosphate in the cytosol. D-fructose-1,6-bisphosphate D-glyceraldehyde-3-phosphate-lyase (glycerone-phosphate-forming) (EC 4.1.2.13), encoded by CCZ19726.1.

(aminomethyl)phosphonate degradation
- H2O + PPi → 2 Phosphate + H+ in the cytosol. diphosphate phosphohydrolase (EC 3.6.1.1), encoded by CCZ21038.1.

D-arabinose degradation II
- D-Arabinose ⇌ D-Ribulose in the cytosol. D-arabinose aldose-ketose-isomerase (EC 5.3.1.3), encoded by CCZ19977.1.

Taurine and hypotaurine metabolism
- ATP + Acetate ⇌ Acetylphosphate + ADP in the cytosol. ATP:acetate phosphotransferase (EC 2.7.2.1, 2.7.2.15), encoded by CCZ19840.1.

Valine, leucine and isoleucine degradation
- Propionyl-CoA + ATP + H2CO3 → D-methylmalonyl-CoA + ADP + Phosphate + H+ in the cytosol. Propanoyl-CoA:carbon-dioxide ligase (ADP-forming) (EC 6.4.1.3), encoded by CCZ20088.1.

Histidine metabolism
- L-histidinol-phosphate + H2O → L-Histidinol + Phosphate in the cytosol. L-Histidinol-phosphate phosphohydrolase (EC 3.1.3.15), encoded by CCZ20848.1 or CCZ20693.1 or CCZ21198.1.

Phenylalanine metabolism
- Acetaldehyde + NAD + CoA ⇌ NADH + Acetyl-CoA + H+ in the cytosol. acetaldehyde:NAD+ oxidoreductase (CoA-acetylating) (EC 1.2.1.10), encoded by CCZ20355.1 or CCZ20355.1.

poly(ribitol phosphate) wall teichoic acid biosynthesis I (B. subtilis)
- UDP-N-acetyl-D-mannosamine + Undecaprenyl diphospho N-acetyl-glucosamine ⇌ N-Acetyl-beta-D-mannosaminyl-1,4-N-acetyl-D- glucosaminyldiphosphoundecaprenol + UDP in the cytosol. UDP-N-acetyl-D-mannosamine:N-acetyl-beta-D-glucosaminyldiphosphoundecaprenol beta-1,4-N-acetylmannosaminyltransferase (EC 2.4.1.187), encoded by CCZ19878.1.

L-lysine biosynthesis I
- L-Aspartate4-semialdehyde + Pyruvate → Dihydrodipicolinate + 2 H2O + H+ in the cytosol. L-Aspartate-4-semialdehyde hydro-lyase (adding pyruvate and cyclizing) (EC 4.2.1.52), encoded by CCZ19838.1.

Riboflavin metabolism
- Riboflavin + ATP → FMN + ADP + H+ in the cytosol. ATP:riboflavin 5'-phosphotransferase (EC 2.7.1.26), encoded by CCZ20792.1.
- ATP + FMN → FAD + PPi in the cytosol. ATP:FMN adenylyltransferase (EC 2.7.7.2), encoded by CCZ20792.1.

Pyruvate metabolism
- Oxaloacetate + H+ → CO2 + Pyruvate in the cytosol. oxaloacetate carboxy-lyase (pyruvate-forming) (EC 1.1.1.38, 1.1.1.40, 4.1.1.112), encoded by CCZ19602.1 or CCZ20777.1.
- ATP + Phosphate + Pyruvate → PPi + AMP + Phosphoenolpyruvate + 2 H+ in the cytosol. ATP:pyruvate,phosphate phosphotransferase (EC 2.7.9.1), encoded by CCZ20360.1.

Lipoic acid metabolism
- Lipoate + ATP → Lipoyl-AMP + PPi in the cytosol. ATP:lipoate adenylyltransferase (EC 2.7.7.63), encoded by CCZ20038.1.
- (R)-Lipoic acid + ATP → PPi + Lipoyl-AMP in the cytosol. ATP:lipoate adenylyltransferase (EC 2.7.7.63), encoded by CCZ20038.1.

rubber biosynthesis
- Isopentenyldiphosphate + Farnesyldiphosphate → trans,trans,cis-Geranylgeranyl diphosphate + PPi + H+ in the cytosol. Farnesyl diphosphate:Isopentenyl diphosphate farnesyl cistransferase (EC 2.5.1.-), encoded by CCZ21081.1.

Glutathione metabolism
- H2O + Cys-Gly ⇌ Glycine + L-Cysteine in the cytosol. L-cysteinylglycine dipeptidase (EC 3.4.11.1, 3.4.11.2, 3.4.11.23), encoded by CCZ20014.1 or CCZ20236.1.

ATP biosynthesis
- ADP [cytosol] + Phosphate [cytosol] + 4 H+ [extracellular space] ⇌ H2O [cytosol] + ATP [cytosol] + 3 H+ [cytosol]. F(1)-ATPase (EC 3.6.3.14, 7.1.2.2), encoded by CCZ19659.1 or (CCZ19657.1 and CCZ19653.1 and CCZ19655.1 and CCZ19656.1) or CCZ19660.1.

D-Alanine metabolism
- L-Alanine ⇌ D-Alanine in the cytosol. alanine racemase (EC 5.1.1.1), encoded by CCZ20694.1 or CCZ21210.1.
- ATP + 2 D-Alanine → ADP + Phosphate + H+ + Ala-Ala in the cytosol. D-AlanineD-Alanine ligase (ADP-forming) (EC 6.3.2.4), encoded by CCZ20607.1.

Butanoate metabolism
- Acetoacetate + ATP + CoA → Acetoacetyl-CoA + PPi + AMP + H+ in the cytosol. Acetoacetate:CoA ligase (AMP-forming) (EC 6.2.1.16), encoded by CCZ20731.1.

Glyoxylate and dicarboxylate metabolism
- 4-Hydroxy-2-oxoglutarate ⇌ Glyoxalate + Pyruvate in the cytosol. 4-hydroxy-2-oxoglutarate glyoxylate-lyase (pyruvate-forming) (EC 4.1.3.16, 4.1.3.42), encoded by CCZ19913.1 and CCZ19913.1.
- 2-Phosphoglycolate + H2O → Glycolate + Phosphate in the cytosol. 2-Phosphoglycolate phosphohydrolase (EC 3.1.3.18), encoded by CCZ21084.1 or CCZ19862.1.

acetoin degradation
- ACTN + NAD + CoA ⇌ NADH + Acetyl-CoA + H+ + Acetaldehyde in the cytosol. acetyl-CoA:acetoin O-acetyltransferase (EC 2.3.1.190), encoded by CCZ20422.1 or CCZ20422.1.

Sulfur metabolism
- 3-phosphoadenylylsulfate + trdrd → Adenosine 3-5-bisphosphate + H+ + Sulfite + trdox in the cytosol. adenosine 3',5'-bisphosphate,sulfite:oxidized-thioredoxin oxidoreductase (3'-phosphoadenosine-5'-phosphosulfate -forming) (EC 1.8.4.8), encoded by CCZ20864.1.

enterobacterial common antigen biosynthesis
- UDP-N-acetylglucosamine + Undecaprenylphosphate ⇌ UMP + Undecaprenyl diphospho N-acetyl-glucosamine in the cytosol. UDP-N-acetyl-D-glucosamine:undecaprenyl-phosphate N-acetyl-D-glucosamine phosphotransferase (EC 2.7.8.33), encoded by CCZ21129.1.

long-chain fatty acid activation
- ATP + CoA + ocdca → strcoa + PPi + AMP + H+ in the cytosol. acyl-coenzyme A ligase (EC 6.2.1.3), encoded by CCZ20731.1.
- ATP + CoA + Myristic acid → Myristoyl-CoA + PPi + AMP + H+ in the cytosol. acyl-coenzyme A ligase (EC 6.2.1.3), encoded by CCZ20731.1.

Glycerolipid metabolism
- NAD + Glycerol ⇌ NADH + H+ + D-Glyceraldehyde in the cytosol. Glycerol:NAD+ oxidoreductase (EC 1.1.1.-, 1.1.1.1, 1.1.1.21), encoded by CCZ20355.1.
- ATP + Glycerol → ADP + H+ + Glycerol-3-phosphate in the cytosol. ATP:glycerol 3-phosphotransferase (EC 2.7.1.30), no gene assigned.

Lipopolysaccharide biosynthesis
- UDP-N-acetylglucosamine + H+ + HMA → UDP-3-O-(beta-hydroxymyristoyl)-N-acetylglucosamine + ACP in the cytosol. (R)-3-Hydroxytetradecanoly-[acyl-carrier-protein]:UDP-N-acetyl-glucosamine 3-O-(3-hydroxytetradecanoyl)transferase (EC 2.3.1.129), encoded by CCZ21135.1.

9-decynoate biosynthesis
- Decanoate + ATP + ACP → Decanoyl-ACP + PPi + AMP + H+ in the cytosol. acyl-[acyl-carrier-protein] synthetase  (n-C10:0) (EC 6.2.1.20), encoded by CCZ21135.1.

sedoheptulose bisphosphate bypass
- ATP + Sedoheptulose7-phosphate → ADP + H+ + Sedoheptulose 1,7-bisphosphate in the cytosol. ATP:Sedoheptulose 7-phosphate 1-phosphotransferase (EC 2.7.1.11), encoded by CCZ20304.1.

methylerythritol phosphate pathway I
- 1-Hydroxy-2-methyl-2-butenyl 4-diphosphate + Oxidized-flavodoxins + H2O ⇌ Reduced-flavodoxins + 2 H+ + 2-C-methyl-D-erythritol2-4-cyclodiphosphate in the cytosol. rxn43581_c0 (EC 1.17.7.3), encoded by CCZ21077.1.

UDP-N-acetyl-beta-L-fucosamine biosynthesis
- UDP-2-acetamido-2,6-dideoxy-beta-L-talose ⇌ UDP-2-acetamido-2,6-dideoxy-L-galactose(2-) in the cytosol. UDP-2-acetamido-2,6-dideoxy-beta-L-talose 2-epimerase (EC 5.1.3.28), encoded by CCZ20108.1.

glycogen degradation I
- Phosphate + Maltotetraose → Glucose-1-phosphate + Amylotriose in the cytosol. maltodextrin phosphorylase (EC 2.4.1.1), encoded by CCZ21093.1.

Nitrogen metabolism
- Carbamate + 2 H+ → CO2 + NH3 in the cytosol. carbamate hydro-lyase (EC 3.5.1.110, 4.2.1.104), no gene assigned.

Lysine degradation
- 2-Oxo-6-aminocaproate → delta1-Piperideine-2-carboxylate + H2O + H+ in the cytosol. 6-Amino-2-oxohexanoate cyclation, no gene assigned.

Valine, leucine and isoleucine biosynthesis
- 2-isopropyl-3-oxosuccinate + H+ → 4MOP + CO2 in the cytosol. 2-Oxo-4-methyl-3-carboxypentanoate decarboxylation, no gene assigned.

Tryptophan metabolism
- 2-Amino-3-carboxymuconate semialdehyde → Quinolinate + H2O in the cytosol. rxn02989, no gene assigned.

L-lysine degradation VII
- H2O2 + 2-Oxo-6-aminocaproate → 5-Aminopentanoate + H2O + CO2 in the cytosol. RXN-8243, no gene assigned.

glycine betaine biosynthesis IV (from glycine)
- S-Adenosyl-homocysteine + H+ + BET → S-Adenosyl-L-methionine + Dimethylglycine in the cytosol. S-adenosyl-L-methionine:N,N-dimethylglycine N-methyltransferase (EC 2.1.1.-, 2.1.1.157, 2.1.1.161), no gene assigned.
- S-Adenosyl-homocysteine + Dimethylglycine + H+ → Sarcosine + S-Adenosyl-L-methionine in the cytosol. S-adenosyl-L-methionine:sarcosine N-methyltransferase (EC 2.1.1.-, 2.1.1.156, 2.1.1.157), no gene assigned.

choline-O-sulfate degradation
- H2O + Choline sulfate → Sulfate + H+ + Choline in the cytosol. Choline sulfate sulfohydrolase (EC 3.1.6.6), no gene assigned.

Thiamine metabolism
- ATP + Thiamin → AMP + TPP + H+ in the cytosol. ATP:thiamine diphosphotransferase (EC 2.7.6.2), no gene assigned.
- Pyruvate + H+ + Glyceraldehyde3-phosphate → CO2 + 1-deoxy-D-xylulose5-phosphate in the cytosol. 1-Deoxy-D-xylulose-5-phosphate pyruvate-lyase (carboxylating) (EC 2.2.1.7), no gene assigned.

trehalose biosynthesis I
- UDP + Trehalose 6-phosphate → UDP-glucose + D-glucose-6-phosphate in the cytosol. UDPglucose:D-glucose-6-phosphate 1-alpha-D-glucosyltransferase (EC 2.4.1.15), no gene assigned.

pyridoxal 5'-phosphate biosynthesis II
- L-Glutamine + ribose-5-phosphate + Glyceraldehyde3-phosphate → 3 H2O + Phosphate + Pyridoxal phosphate + L-Glutamate + H+ in the cytosol. pyridoxal 5'-phosphate synthase (glutamine hydrolyzing) (EC 4.3.3.6), no gene assigned.